One subsystem of filtered-Reactions.tbl (DriesClose/Validation-PaRMMoSaHN), a genome-scale metabolic model of an organism or community that the file does not name: 14 reactions and 2 genes.

1. ATP:2'-deoxy-5-hydroxymethylcytidine-5'-diphosphate phosphotransferase, EC 2.7.4.6
   ATP + 2'-Deoxy-5-hydroxymethylcytidine-5'-diphosphate <-> ADP + 2'-Deoxy-5-hydroxymethylcytidine-5'-triphosphate  (cytosol)
   Genes: OCPOBL_24870

2. ATP:UDP phosphotransferase, EC 2.7.4.6
   ATP + UDP <-> ADP + UTP  (cytosol)
   Genes: OCPOBL_24870

3. UTP:ammonia ligase(ADP-forming), EC 6.3.4.2
   NH3 + ATP + UTP -> 2 H+ + ADP + Phosphate + CTP  (cytosol)
   Genes: OCPOBL_18785

4. ATP:CDP phosphotransferase, EC 2.7.4.6
   ATP + CDP <-> ADP + CTP  (cytosol)
   Genes: OCPOBL_24870

5. UTP:L-glutamine amido-ligase (ADP-forming), EC 6.3.4.2
   H2O + ATP + L-Glutamine + UTP -> 2 H+ + ADP + Phosphate + L-Glutamate + CTP  (cytosol)
   Genes: OCPOBL_18785

6. ATP:GDP phosphotransferase, EC 2.7.4.6
   ATP + GDP <-> ADP + GTP  (cytosol)
   Genes: OCPOBL_24870

7. ATP:nucleoside-diphosphate phosphotransferase, EC 2.7.4.6
   ATP + NDP <-> ADP + NTP  (cytosol)
   Genes: OCPOBL_24870

8. ATP:IDP phosphotransferase, EC 2.7.4.6
   ATP + IDP <-> ADP + ITP  (cytosol)
   Genes: OCPOBL_24870

9. ATP:dADP phosphotransferase, EC 2.7.4.6
   ATP + dADP <-> ADP + dATP  (cytosol)
   Genes: OCPOBL_24870

10. ATP:dGDP phosphotransferase, EC 2.7.4.6
   ATP + dGDP <-> ADP + dGTP  (cytosol)
   Genes: OCPOBL_24870

11. ATP:dTDP phosphotransferase, EC 2.7.4.6
   ATP + dTDP <-> ADP + TTP  (cytosol)
   Genes: OCPOBL_24870

12. ATP:dCDP phosphotransferase, EC 2.7.4.6
   ATP + dCDP <-> ADP + dCTP  (cytosol)
   Genes: OCPOBL_24870

13. ATP:dUDP phosphotransferase, EC 2.7.4.6
   ATP + dUDP <-> ADP + dUTP  (cytosol)
   Genes: OCPOBL_24870

14. ATP:dIDP phosphotransferase, EC 2.7.4.6
   ATP + dIDP <-> ADP + dITP  (cytosol)
   Genes: OCPOBL_24870

Genes: OCPOBL_24870, OCPOBL_18785

Subsystem: UTP and CTP de novo biosynthesis